Pyrimidine metabolism in an organism or community that the file does not name
Subsystem of modelseedpy_model_04 (C-CoMP-STC/GEM-mit1002), a genome-scale metabolic model of an organism or community that the file does not name. It holds 71 reactions and 32 genes.
The model file names no subsystems; reactions are grouped by the subsystem or pathway that their identifiers have in BiGG, VMH, KEGG or MetaCyc, so a group may be only a fragment of its pathway.

1. ATP:CMP phosphotransferase (rxn00364_c0), EC 2.7.4.14, 2.7.4.25
   ATP + CMP + H+ <-> ADP + CDP  (cytosol)
   Genes: 2105

2. CDP phosphohydrolase (rxn00366_c0), EC 3.6.1.5, 3.6.1.6
   H2O + CDP -> Phosphate + CMP + 2 H+  (cytosol)
   Genes: 476

3. 2'-Deoxycytidine diphosphate:oxidized-thioredoxin 2'-oxidoreductase (rxn06076_c0), EC 1.17.4.1
   CDP + trdrd -> H2O + dCDP + trdox  (cytosol)
   Genes: 2111 or 2110

4. ATP:dCDP phosphotransferase (rxn01673_c0), EC 2.7.4.6
   ATP + dCDP <-> ADP + dCTP  (cytosol)
   Genes: 2695

5. dCTP:cytidine 5'-phosphotransferase (rxn01705_c0), EC 2.7.1.48
   dCTP + Cytidine <-> CMP + H+ + dCDP  (cytosol)
   Genes: 3386

6. ATP:dCMP phosphotransferase (rxn01219_c0), EC 2.7.4.14, 2.7.4.25
   ATP + H+ + dCMP <-> ADP + dCDP  (cytosol)
   Genes: 2105

7. dCTP:uridine 5'-phosphotransferase (rxn01674_c0), EC 2.7.1.48
   Uridine + dCTP <-> H+ + UMP + dCDP  (cytosol)
   Genes: 3386

8. dATP:uridine 5'-phosphotransferase (rxn01129_c0), EC 2.7.1.48
   dATP + Uridine <-> H+ + UMP + dADP  (cytosol)
   Genes: 3386

9. Uridine 5'-monophosphate phosphohydrolase (rxn00708_c0), EC 3.1.3.5
   H2O + UMP -> Phosphate + Uridine  (cytosol)
   Genes: 684 or 849 or 498

10. dTTP:uridine 5'-phosphotransferase (rxn01516_c0), EC 2.7.1.48
   Uridine + TTP -> H+ + UMP + dTDP  (cytosol)
   Genes: 3386

11. dGTP:uridine 5'-phosphotransferase (rxn01370_c0), EC 2.7.1.48
   dGTP + Uridine <-> H+ + UMP + dGDP  (cytosol)
   Genes: 3386

12. ATP:UMP phosphotransferase (rxn00119_c0), EC 2.7.4.14, 2.7.4.22, 2.7.4.4
   ATP + H+ + UMP <-> ADP + UDP  (cytosol)
   Genes: 980

13. dUTP:uridine 5'-phosphotransferase (rxn01679_c0), EC 2.7.1.48
   Uridine + dUTP <-> H+ + UMP + dUDP  (cytosol)
   Genes: 3386

14. ITP:uridine 5'-phosphotransferase (rxn00715_c0), EC 2.7.1.48
   ITP + Uridine <-> H+ + IDP + UMP  (cytosol)
   Genes: 3386

15. ITP:cytidine 5'-phosphotransferase (rxn00707_c0), EC 2.7.1.48
   ITP + Cytidine <-> CMP + H+ + IDP  (cytosol)
   Genes: 3386

16. dUTP:cytidine 5'-phosphotransferase (rxn01706_c0), EC 2.7.1.48
   dUTP + Cytidine <-> CMP + H+ + dUDP  (cytosol)
   Genes: 3386

17. ATP:dUDP phosphotransferase (rxn01678_c0), EC 2.7.4.6
   ATP + dUDP <-> ADP + dUTP  (cytosol)
   Genes: 2695

18. ATP:dUMP phosphotransferase (rxn01517_c0), EC 2.7.4.4, 2.7.4.9
   ATP + H+ + dUMP <-> ADP + dUDP  (cytosol)
   Genes: 1669

19. dGTP:cytidine 5'-phosphotransferase (rxn01510_c0), EC 2.7.1.48
   dGTP + Cytidine <-> CMP + H+ + dGDP  (cytosol)
   Genes: 3386

20. ATP:dTDP phosphotransferase (rxn01512_c0), EC 2.7.4.6
   ATP + dTDP <-> ADP + TTP  (cytosol)
   Genes: 2695

21. dTTP:cytidine 5'-phosphotransferase (rxn01515_c0), EC 2.7.1.48
   TTP + Cytidine -> CMP + H+ + dTDP  (cytosol)
   Genes: 3386

22. ATP:dTMP phosphotransferase (rxn01513_c0), EC 2.7.4.12, 2.7.4.13, 2.7.4.9
   ATP + H+ + dTMP <-> ADP + dTDP  (cytosol)
   Genes: 1669

23. UTP:uridine 5'-phosphotransferase (rxn00712_c0), EC 2.7.1.48
   UTP + Uridine -> UDP + H+ + UMP  (cytosol)
   Genes: 3386

24. GTP:uridine 5'-phosphotransferase (rxn00713_c0), EC 2.7.1.48
   GTP + Uridine -> GDP + H+ + UMP  (cytosol)
   Genes: 3386

25. ATP:uridine 5'-phosphotransferase (rxn00709_c0), EC 2.7.1.48
   ATP + Uridine -> ADP + H+ + UMP  (cytosol)
   Genes: 3386

26. Uridine ribohydrolase (rxn00797_c0), EC 3.2.2.3, 3.2.2.8
   H2O + Uridine <-> Uracil + D-Ribose  (cytosol)

27. UMP:diphosphate phospho-alpha-D-ribosyltransferase (rxn00711_c0), EC 2.4.2.9
   Uracil + PRPP -> PPi + H+ + UMP  (cytosol)
   Genes: 2792

28. uracil,FMNH2:oxygen oxidoreductase (uracil hydroxylating, ring-opening) (rxn16776_c0), EC 1.14.99.46
   O2 + Uracil + FMNH2 -> FMN + (2Z)-3-(carbamoylamino)prop-2-eneperoxoic acid  (cytosol)
   Genes: 3356

29. (Z)-3-ureidoacrylate-peracid amidohydrolase (rxn16794_c0), EC 3.5.1.-, 3.5.1.110
   H2O + (2Z)-3-(carbamoylamino)prop-2-eneperoxoic acid <-> H+ + Carbamate + (2Z)-3-aminoprop-2-eneperoxoic acid  (cytosol)
   Genes: 3355

30. Ureidoacrylate amidohydrolase (rxn16826_c0), EC 3.5.1.110
   H2O + (2Z)-3-(carbamoylamino)prop-2-enoate <-> H+ + Carbamate + (2Z)-3-aminoprop-2-enoate  (cytosol)
   Genes: 3355

31. R09982 (rxn16828_c0)
   (2Z)-3-aminoprop-2-enoate -> (2Z)-3-aminoprop-2-eneperoxoic acid  (cytosol)
   Genes: 3354

32. R09983 (rxn16829_c0), EC 3.5.1.-
   H2O + H+ + (2Z)-3-aminoprop-2-enoate -> NH3 + 3-Oxopropanoate  (cytosol)
   Genes: 3353

33. 3-hydroxypropionate:NADP+ oxidoreductase (rxn16149_c0), EC 1.1.1.-, 1.1.1.298
   NADP + Hydracrylic acid <-> NADPH + H+ + 3-Oxopropanoate  (cytosol)
   Genes: 3352

34. 5,6-Dihydrouracil:NADP+ oxidoreductase (rxn00720_c0), EC 1.3.1.2
   NADP + Hydrouracil <-> NADPH + H+ + Uracil  (cytosol)

35. 5,6-Dihydrouracil:NAD+ oxidoreductase (rxn00719_c0), EC 1.3.1.1
   NAD + Hydrouracil <-> NADH + H+ + Uracil  (cytosol)

36. Uridine:phosphate alpha-D-ribosyltransferase (rxn01366_c0), EC 2.4.2.2, 2.4.2.3
   Phosphate + Uridine <-> Uracil + Ribose 1-phosphate  (cytosol)

37. dATP:cytidine 5'-phosphotransferase (rxn01128_c0), EC 2.7.1.48
   dATP + Cytidine <-> CMP + H+ + dADP  (cytosol)
   Genes: 3386

38. dCTP aminohydrolase (rxn01672_c0), EC 3.5.4.13
   H2O + H+ + dCTP -> NH3 + dUTP  (cytosol)
   Genes: 2404

39. NADPH:oxidized-thioredoxin oxidoreductase (rxn05289_c0), EC 1.6.4.5, 1.8.1.9
   NADPH + H+ + trdox <-> NADP + trdrd  (cytosol)
   Genes: 1761

40. 2'-Deoxyuridine 5'-diphosphate:oxidized-thioredoxin 2'-oxidoreductase (rxn06075_c0), EC 1.17.4.1
   UDP + trdrd -> H2O + dUDP + trdox  (cytosol)
   Genes: 2111 or 2110

41. ATP:CDP phosphotransferase (rxn00409_c0), EC 2.7.4.6
   ATP + CDP <-> ADP + CTP  (cytosol)
   Genes: 2695

42. CTP aminohydrolase (rxn00407_c0), EC 3.5.4.13
   H2O + CTP + H+ -> NH3 + UTP  (cytosol)
   Genes: 2404

43. Uridine triphosphate pyrophosphohydrolase (rxn00463_c0), EC 3.6.1.19, 3.6.1.8
   H2O + UTP -> PPi + 2 H+ + UMP  (cytosol)
   Genes: 775

44. UTP:L-glutamine amido-ligase (ADP-forming) (rxn00412_c0), EC 6.3.4.2
   H2O + ATP + L-Glutamine + UTP -> ADP + Phosphate + L-Glutamate + CTP + 2 H+  (cytosol)
   Genes: 928

45. CTP diphosphohydrolase (diphosphate-forming) (rxn00367_c0), EC 3.6.1.-, 3.6.1.65, 3.6.1.8
   H2O + CTP -> PPi + CMP + 2 H+  (cytosol)
   Genes: 775

46. UTP:ammonia ligase(ADP-forming) (rxn00410_c0), EC 6.3.4.2
   ATP + NH3 + UTP -> ADP + Phosphate + CTP + 2 H+  (cytosol)
   Genes: 928

47. UTP:cytidine 5'-phosphotransferase (rxn00368_c0), EC 2.7.1.48
   UTP + Cytidine -> UDP + CMP + H+  (cytosol)
   Genes: 3386

48. ATP:UDP phosphotransferase (rxn00117_c0), EC 2.7.4.6
   ATP + UDP <-> ADP + UTP  (cytosol)
   Genes: 2695

49. ATP:2'-deoxy-5-hydroxymethylcytidine-5'-diphosphate phosphotransferase (rxn00107_c0), EC 2.7.4.6
   ATP + 2'-Deoxy-5-hydroxymethylcytidine-5'-diphosphate -> ADP + 2'-Deoxy-5-hydroxymethylcytidine-5'-triphosphate  (cytosol)
   Genes: 2695

50. 2'-Deoxycytidine 5'-monophosphate phosphohydrolase (rxn01218_c0), EC 3.1.3.-, 3.1.3.5
   H2O + dCMP -> Phosphate + Deoxycytidine  (cytosol)
   Genes: 684 or 849 or 498

51. Deoxycytidine aminohydrolase (rxn01800_c0), EC 3.5.4.14, 3.5.4.5
   H2O + H+ + Deoxycytidine -> NH3 + Deoxyuridine  (cytosol)
   Genes: 1839

52. ATP:deoxyuridine 5'-phosphotransferase (rxn01518_c0), EC 2.7.1.21
   ATP + Deoxyuridine -> ADP + H+ + dUMP  (cytosol)
   Genes: 2788

53. 2'-Deoxyuridine 5'-monophosphate phosphohydrolase (rxn01521_c0), EC 3.1.3.5
   H2O + dUMP -> Phosphate + Deoxyuridine  (cytosol)
   Genes: 684 or 849 or 498

54. 5,10-Methylenetetrahydrofolate:dUMP C-methyltransferase (rxn01520_c0), EC 2.1.1.45
   5-10-Methylenetetrahydrofolate + dUMP -> dTMP + Dihydrofolate  (cytosol)
   Genes: 631

55. Thymidylate 5'-phosphohydrolase (rxn01145_c0), EC 3.1.3.35, 3.1.3.5
   H2O + dTMP -> Phosphate + Thymidine  (cytosol)
   Genes: 849 or 498 or 684

56. ATP:thymidine 5'-phosphotransferase (rxn01143_c0), EC 2.7.1.21
   ATP + Thymidine -> ADP + H+ + dTMP  (cytosol)
   Genes: 2788

57. thymidine:phosphate deoxy-alpha-D-ribosyltransferase (rxn01146_c0), EC 2.4.2.2, 2.4.2.4
   Phosphate + Thymidine <-> Thymine + deoxyribose-1-phosphate  (cytosol)

58. Orotidine-5'-phosphate:diphosphate phospho-alpha-D-ribosyl-transferase (rxn01362_c0), EC 2.4.2.10
   PRPP + Orotate -> PPi + H+ + Orotidylic acid  (cytosol)
   Genes: 3949

59. orotidine-5'-phosphate carboxy-lyase (UMP-forming) (rxn00710_c0), EC 4.1.1.23
   H+ + Orotidylic acid -> CO2 + UMP  (cytosol)
   Genes: 2099

60. (S)-Dihydroorotate amidohydrolase (rxn01465_c0), EC 3.5.2.3
   H2O + S-Dihydroorotate <-> H+ + N-Carbamoyl-L-aspartate  (cytosol)
   Genes: 3628

61. Cytidine-5'-monophosphate phosphohydrolase (rxn00363_c0), EC 3.1.3.5, 3.1.3.91
   H2O + CMP -> Phosphate + Cytidine  (cytosol)
   Genes: 684 or 849 or 498

62. GTP:cytidine 5'-phosphotransferase (rxn00369_c0), EC 2.7.1.-, 2.7.1.48
   GTP + Cytidine -> GDP + CMP + H+  (cytosol)
   Genes: 3386

63. ATP:cytidine 5'-phosphotransferase (rxn00365_c0), EC 2.7.1.-, 2.7.1.213, 2.7.1.48
   ATP + Cytidine -> ADP + CMP + H+  (cytosol)
   Genes: 3386

64. Cytidine aminohydrolase (rxn01368_c0), EC 3.5.4.5
   H2O + H+ + Cytidine -> NH3 + Uridine  (cytosol)
   Genes: 1839

65. P1,P4-bis(5'-uridyl)-tetraphosphate uridylohydrolase (rxn00714_c0), EC 3.6.1.17
   H2O + UppppU -> UTP + H+ + UMP  (cytosol)
   Genes: 723

66. UDP phosphohydrolase (rxn00116_c0), EC 3.6.1.5, 3.6.1.6
   H2O + UDP -> Phosphate + 2 H+ + UMP  (cytosol)
   Genes: 476

67. hydrogen-carbonate:L-glutamine amido-ligase (ADP-forming, carbamate-phosphorylating) (rxn00414_c0), EC 6.3.5.5
   H2O + 2 ATP + L-Glutamine + H2CO3 -> 2 ADP + Phosphate + L-Glutamate + 2 H+ + Carbamoylphosphate  (cytosol)
   Genes: 1414 and 1413

68. Carbamoyl-phosphate:L-aspartate carbamoyltransferase (rxn01018_c0), EC 2.1.3.2
   L-Aspartate + Carbamoylphosphate -> Phosphate + H+ + N-Carbamoyl-L-aspartate  (cytosol)
   Genes: 406

69. Cytidine-5'-monophosphate phosphoribohydrolase (rxn00362_c0), EC 3.2.2.10
   H2O + CMP <-> ribose-5-phosphate + Cytosine  (cytosol)
   Genes: 961

70. Cytosine aminohydrolase (rxn00717_c0), EC 3.5.4.1
   H2O + H+ + Cytosine -> NH3 + Uracil  (cytosol)

71. N-Carbamoyl-beta-alanine amidohydrolase (rxn00654_c0), EC 3.5.1.6
   H2O + 2 H+ + 3-Ureidopropanoate -> CO2 + NH3 + beta-Alanine  (cytosol)